Pathway: Microbial metabolism in diverse environments - Drosophila simulans
KEGG pathway dsi01120
Organism: Drosophila simulans (Eukaryotes > Animals > Insects > Diptera)
The steps and any description are KEGG's general ones. This genome's genes are matched to them by orthology.
Class: Pathway map

Pentose phosphate pathway (Pentose phosphate cycle) (module M00004, complete in this genome)
1) beta-D-Glucose 6-phosphate <=> D-Glucono-1,5-lactone 6-phosphate. beta-D-Glucose 6-phosphate + NADP+ <=> D-Glucono-1,5-lactone 6-phosphate + NADPH + H+ (R02736, EC 1.1.1.363, 1.1.1.49). Catalysed by glucose-6-phosphate 1-dehydrogenase: Dsim_GD12078 (Dsimw501_GD12078), Dsim_Zw (Dsimw501_GD24877). Alternatively: beta-D-Glucose 6-phosphate + NAD+ <=> D-Glucono-1,5-lactone 6-phosphate + NADH + H+ (R10907, EC 1.1.1.363). Catalysed by glucose-6-phosphate 1-dehydrogenase: Dsim_GD12078, Dsim_Zw.
2) D-Glucono-1,5-lactone 6-phosphate <=> 6-Phospho-D-gluconate. D-Glucono-1,5-lactone 6-phosphate + H2O <=> 6-Phospho-D-gluconate (R02035, EC 3.1.1.31). Catalysed by 6-phosphogluconolactonase: Dsim_GD24783 (Dsimw501_GD24783).
3) 6-Phospho-D-gluconate <=> D-Ribulose 5-phosphate. 6-Phospho-D-gluconate + NADP+ <=> D-Ribulose 5-phosphate + CO2 + NADPH + H+ (R01528, EC 1.1.1.44). Catalysed by 6-phosphogluconate dehydrogenase: Dsim_Pgd (Dsimw501_GD16588). Alternatively: 6-Phospho-D-gluconate + NAD+ <=> D-Ribulose 5-phosphate + CO2 + NADH + H+ (R10221, EC 1.1.1.343). Catalysed by 6-phosphogluconate dehydrogenase: Dsim_Pgd.
4) D-Ribulose 5-phosphate <=> D-Xylulose 5-phosphate (R01529, EC 5.1.3.1). Catalysed by ribulose-phosphate 3-epimerase: Dsim_GD10239 (Dsimw501_GD10239).
5) From the product of step 3: D-Ribulose 5-phosphate <=> D-Ribose 5-phosphate. D-Ribose 5-phosphate <=> D-Ribulose 5-phosphate (R01056, EC 5.3.1.6). Catalysed by ribose 5-phosphate isomerase A: Dsim_GD11753 (Dsimw501_GD11753).
6) D-Ribose 5-phosphate + D-Xylulose 5-phosphate <=> Sedoheptulose 7-phosphate + D-Glyceraldehyde 3-phosphate. Sedoheptulose 7-phosphate + D-Glyceraldehyde 3-phosphate <=> D-Ribose 5-phosphate + D-Xylulose 5-phosphate (R01641, EC 2.2.1.1). Catalysed by transketolase: Dsim_GD12349 (Dsimw501_GD12349), Dsim_GD18560 (Dsimw501_GD18560).
7) Sedoheptulose 7-phosphate + D-Glyceraldehyde 3-phosphate <=> D-Erythrose 4-phosphate + D-Fructose 6-phosphate (R08575, EC 2.2.1.2). Catalysed by transaldolase: Dsim_GD11811 (Dsimw501_GD11811).
8) D-Erythrose 4-phosphate + D-Xylulose 5-phosphate <=> D-Fructose 6-phosphate + D-Glyceraldehyde 3-phosphate. D-Fructose 6-phosphate + D-Glyceraldehyde 3-phosphate <=> D-Erythrose 4-phosphate + D-Xylulose 5-phosphate (R01067, EC 2.2.1.1). Catalysed by transketolase: Dsim_GD12349, Dsim_GD18560.
9) D-Fructose 6-phosphate <=> alpha-D-Glucose 6-phosphate. alpha-D-Glucose 6-phosphate <=> D-Fructose 6-phosphate (R13199, EC 5.3.1.9). Catalysed by glucose-6-phosphate isomerase: Dsim_GD28862 (Dsimw501_GD28862).
10) alpha-D-Glucose 6-phosphate <=> beta-D-Glucose 6-phosphate (R02739, EC 5.1.3.15, 5.3.1.9). Catalysed by glucose-6-phosphate 1-epimerase: Dsim_GD22046 (Dsimw501_GD22046); glucose-6-phosphate isomerase: Dsim_GD28862.

Reductive pentose phosphate cycle (Calvin cycle) (module M00165, partly present)
1) CO2 + D-Ribulose 1,5-bisphosphate <=> 3-Phospho-D-glycerate. Reaction R00024. No gene is listed for this step.
2) 3-Phospho-D-glycerate <=> 3-Phospho-D-glyceroyl phosphate. ATP + 3-Phospho-D-glycerate <=> ADP + 3-Phospho-D-glyceroyl phosphate (R01512, EC 2.7.2.3). Catalysed by phosphoglycerate kinase: Dsim_GD22810 (Dsimw501_GD22810), Dsim_GD22811 (Dsimw501_GD22811).
3) 3-Phospho-D-glyceroyl phosphate <=> D-Glyceraldehyde 3-phosphate. D-Glyceraldehyde 3-phosphate + Orthophosphate + NAD+ <=> 3-Phospho-D-glyceroyl phosphate + NADH + H+ (R01061, EC 1.2.1.12). Catalysed by glyceraldehyde 3-phosphate dehydrogenase (phosphorylating): Dsim_GD10219 (Dsimw501_GD10219), Dsim_GD17248 (Dsimw501_GD17248), Dsim_GD25506 (Dsimw501_GD25506).
4) D-Glyceraldehyde 3-phosphate <=> Glycerone phosphate (R01015, EC 5.3.1.1). Catalysed by triosephosphate isomerase (TIM): Dsim_Tpi (Dsimw501_GD17322).
5) D-Glyceraldehyde 3-phosphate + Glycerone phosphate <=> D-Fructose 1,6-bisphosphate. D-Fructose 1,6-bisphosphate <=> Glycerone phosphate + D-Glyceraldehyde 3-phosphate (R01068, EC 4.1.2.13). Catalysed by fructose-bisphosphate aldolase, class I: Dsim_GD18141 (Dsimw501_GD18141), Dsim_GD21278 (Dsimw501_GD21278).
6) D-Fructose 1,6-bisphosphate <=> D-Fructose 6-phosphate. D-Fructose 1,6-bisphosphate + H2O <=> D-Fructose 6-phosphate + Orthophosphate (R00762, EC 3.1.3.11). Catalysed by fructose-1,6-bisphosphatase I: Dsim_GD21735 (Dsimw501_GD21735).
7) D-Fructose 6-phosphate + D-Glyceraldehyde 3-phosphate <=> D-Erythrose 4-phosphate + D-Xylulose 5-phosphate. Reaction R01067 (Dsim_GD12349, Dsim_GD18560), as in step 8 of module M00004.
8) D-Erythrose 4-phosphate + Glycerone phosphate <=> Sedoheptulose 1,7-bisphosphate. Sedoheptulose 1,7-bisphosphate <=> Glycerone phosphate + D-Erythrose 4-phosphate (R01829, EC 4.1.2.13). Catalysed by fructose-bisphosphate aldolase, class I: Dsim_GD18141, Dsim_GD21278.
9) From the product of step 7: D-Erythrose 4-phosphate + D-Fructose 6-phosphate <=> Sedoheptulose 7-phosphate + D-Glyceraldehyde 3-phosphate. Reaction R08575 (Dsim_GD11811), as in step 7 of module M00004.
10) From the product of step 8: Sedoheptulose 1,7-bisphosphate <=> Sedoheptulose 7-phosphate. Reaction R01845. No gene is listed for this step.
11) Sedoheptulose 7-phosphate + D-Glyceraldehyde 3-phosphate <=> D-Ribose 5-phosphate + D-Xylulose 5-phosphate. Reaction R01641 (Dsim_GD12349, Dsim_GD18560), as in step 6 of module M00004.
12) D-Ribose 5-phosphate <=> D-Ribulose 5-phosphate. Reaction R01056 (Dsim_GD11753), as in step 5 of module M00004.
13) From the product of step 11: D-Xylulose 5-phosphate <=> D-Ribulose 5-phosphate. Reaction R01529 (Dsim_GD10239), as in step 4 of module M00004.
14) D-Ribulose 5-phosphate <=> D-Ribulose 1,5-bisphosphate. Reaction R01523. No gene is listed for this step.

Further reactions
  Acetyl-CoA <=> Malonyl-CoA. ATP + Acetyl-CoA + HCO3- <=> ADP + Orthophosphate + Malonyl-CoA (R00742, EC 6.4.1.2). Catalysed by acetyl-CoA carboxylase / biotin carboxylase 1: Dsim_GD10202 (Dsimw501_GD10202).
  3-Hydroxypropionyl-CoA <=> Propenoyl-CoA. 3-Hydroxypropionyl-CoA <=> Propenoyl-CoA + H2O (R03045, EC 4.2.1.17). Catalysed by enoyl-CoA hydratase: Dsim_GD25738 (Dsimw501_GD25738); enoyl-CoA hydratase / long-chain 3-hydroxyacyl-CoA dehydrogenase: Dsim_GD22351 (Dsimw501_GD22351).
  Succinate <=> Fumarate. Quinone + Succinate <=> Hydroquinone + Fumarate (R02164, EC 1.3.5.1). Catalysed by succinate dehydrogenase (ubiquinone) flavoprotein subunit: Dsim_GD12763 (Dsimw501_GD12763), Dsim_GD25325 (Dsimw501_GD25325); succinate dehydrogenase (ubiquinone) iron-sulfur subunit: Dsim_GD10425 (Dsimw501_GD10425), Dsim_GD17417 (Dsimw501_GD17417); succinate dehydrogenase (ubiquinone) cytochrome b560 subunit: Dsim_GD20679 (Dsimw501_GD20679), Dsim_GD20687 (Dsimw501_GD20687); succinate dehydrogenase (ubiquinone) membrane anchor subunit: Dsim_GD18356 (Dsimw501_GD18356).
  Fumarate <=> (S)-Malate. (S)-Malate <=> Fumarate + H2O (R01082, EC 4.2.1.2). Catalysed by fumarate hydratase, class II: Dsim_GD12804 (Dsimw501_GD12804), Dsim_GD28074 (Dsimw501_GD28074), Dsim_GD29135 (Dsimw501_GD29135), Dsim_GD29562 (Dsimw501_GD29562).
  Crotonoyl-CoA <=> (S)-3-Hydroxybutanoyl-CoA. (S)-3-Hydroxybutanoyl-CoA <=> Crotonoyl-CoA + H2O (R03026, EC 4.2.1.17). Catalysed by enoyl-CoA hydratase: Dsim_GD25738; enoyl-CoA hydratase / long-chain 3-hydroxyacyl-CoA dehydrogenase: Dsim_GD22351.
  Acetoacetyl-CoA <=> Acetyl-CoA. 2 Acetyl-CoA <=> CoA + Acetoacetyl-CoA (R00238, EC 2.3.1.9). Catalysed by acetyl-CoA C-acetyltransferase: Dsim_GD13606 (Dsimw501_GD13606), Dsim_GD24579 (Dsimw501_GD24579).
  Pyruvate <=> Oxaloacetate. ATP + Pyruvate + HCO3- <=> ADP + Orthophosphate + Oxaloacetate (R00344, EC 6.4.1.1). Catalysed by pyruvate carboxylase: Dsim_GD10044 (Dsimw501_GD10044).
  Oxaloacetate <=> (S)-Malate. (S)-Malate + NAD+ <=> Oxaloacetate + NADH + H+ (R00342, EC 1.1.1.37). Catalysed by malate dehydrogenase: Dsim_GD22263 (Dsimw501_GD22263); malate dehydrogenase: Dsim_GD12684 (Dsimw501_GD12684), Dsim_GD14416 (Dsimw501_GD14416), Dsim_GD19217 (Dsimw501_GD19217).
  2-Oxoglutarate <=> Isocitrate. Isocitrate + NADP+ <=> 2-Oxoglutarate + CO2 + NADPH + H+ (R00267, EC 1.1.1.42). Catalysed by isocitrate dehydrogenase: Dsim_GD12997 (Dsimw501_GD12997).
  Isocitrate <=> cis-Aconitate. Isocitrate <=> cis-Aconitate + H2O (R01900, EC 4.2.1.3). Catalysed by aconitate hydratase: Dsim_GD18433 (Dsimw501_GD18433), Dsim_GD18730 (Dsimw501_GD18730), Dsim_GD20721 (Dsimw501_GD20721), Dsim_GD24307 (Dsimw501_GD24307).
  cis-Aconitate <=> Citrate. Citrate <=> cis-Aconitate + H2O (R01325, EC 4.2.1.3). Catalysed by aconitate hydratase: Dsim_GD18433, Dsim_GD18730, Dsim_GD20721, Dsim_GD24307.
  Citrate <=> Acetyl-CoA. ATP + Citrate + CoA <=> ADP + Orthophosphate + Acetyl-CoA + Oxaloacetate (R00352, EC 2.3.3.8). Catalysed by ATP citrate (pro-S)-lyase: Dsim_GD25577 (Dsimw501_GD25577).
  Oxaloacetate + Acetyl-CoA <=> Citrate. Citrate + CoA <=> Acetyl-CoA + H2O + Oxaloacetate (R00351, EC 2.3.3.1). Catalysed by citrate synthase: Dsim_GD20606 (Dsimw501_GD20606), Dsim_GD28696 (Dsimw501_GD28696).
  Isocitrate <=> Oxalosuccinate. Isocitrate + NADP+ <=> Oxalosuccinate + NADPH + H+ (R01899, EC 1.1.1.42). Catalysed by isocitrate dehydrogenase: Dsim_GD12997.
  Oxalosuccinate <=> 2-Oxoglutarate. Oxalosuccinate <=> 2-Oxoglutarate + CO2 (R00268, EC 1.1.1.42). Catalysed by isocitrate dehydrogenase: Dsim_GD12997.
  2-Oxoglutarate <=> L-Glutamate. L-Glutamate + NADP+ + H2O <=> 2-Oxoglutarate + Ammonia + NADPH + H+ (R00248, EC 1.4.1.3). Catalysed by glutamate dehydrogenase (NAD(P)+): Dsim_GD18335 (Dsimw501_GD18335), Dsim_GD18391 (Dsimw501_GD18391).
  Glutaryl-CoA <=> Crotonoyl-CoA. Glutaryl-CoA + Electron-transferring flavoprotein <=> Crotonoyl-CoA + Reduced electron-transferring flavoprotein + CO2 (R02488, EC 1.3.8.6). Catalysed by glutaryl-CoA dehydrogenase: Dsim_GD22569 (Dsimw501_GD22569).
  Glycine <=> L-Serine. 5,10-Methylenetetrahydrofolate + Glycine + H2O <=> Tetrahydrofolate + L-Serine (R00945, EC 2.1.2.1). Catalysed by glycine hydroxymethyltransferase: Dsim_GD16224 (Dsimw501_GD16224).
  L-Serine <=> Hydroxypyruvate. L-Serine + Glyoxylate <=> Hydroxypyruvate + Glycine (R00588, EC 2.6.1.45). Catalysed by alanine-glyoxylate transaminase / serine-glyoxylate transaminase / serine-pyruvate transaminase: Dsim_GD16801 (Dsimw501_GD16801).
  Hydroxypyruvate <=> D-Glycerate. D-Glycerate + NAD+ <=> Hydroxypyruvate + NADH + H+ (R01388, EC 1.1.1.81). Catalysed by glyoxylate/hydroxypyruvate reductase: Dsim_GD19816 (Dsimw501_GD19816), Dsim_GD24283 (Dsimw501_GD24283), Dsim_GD24284 (Dsimw501_GD24284), Dsim_GD24286 (Dsimw501_GD24286).
  D-Glycerate <=> 2-Phospho-D-glycerate. D-Glycerate + ATP <=> 2-Phospho-D-glycerate + ADP (R08572, EC 2.7.1.165). Catalysed by glycerate 2-kinase: Dsim_GD23155 (Dsimw501_GD23155).
  2-Phospho-D-glycerate <=> Phosphoenolpyruvate. 2-Phospho-D-glycerate <=> Phosphoenolpyruvate + H2O (R00658, EC 4.2.1.11). Catalysed by enolase 1/2/3: Dsim_GD22899 (Dsimw501_GD22899).
  5-Carboxy-2-pentenoyl-CoA <=> (3S)-3-Hydroxyadipyl-CoA. 5-Carboxy-2-pentenoyl-CoA + H2O <=> (3S)-3-Hydroxyadipyl-CoA (R06942, EC 4.2.1.17). Catalysed by enoyl-CoA hydratase: Dsim_GD25738; enoyl-CoA hydratase / long-chain 3-hydroxyacyl-CoA dehydrogenase: Dsim_GD22351.
  Oxaloacetate <=> L-Aspartate. L-Aspartate + 2-Oxoglutarate <=> Oxaloacetate + L-Glutamate (R00355, EC 2.6.1.1). Catalysed by aspartate aminotransferase, cytoplasmic: Dsim_GD11164 (Dsimw501_GD11164); aspartate aminotransferase, mitochondrial: Dsim_GD22881 (Dsimw501_GD22881).
  Pyruvate <=> L-Alanine. L-Alanine + 2-Oxoglutarate <=> Pyruvate + L-Glutamate (R00258, EC 2.6.1.2). Catalysed by alanine transaminase: Dsim_GD11952 (Dsimw501_GD11952), Dsim_GD17120 (Dsimw501_GD17120).
  Acetate <=> Acetyl-CoA. ATP + Acetate + CoA <=> AMP + Diphosphate + Acetyl-CoA (R00235, EC 6.2.1.1). Catalysed by acetyl-CoA synthetase: Dsim_GD12130 (Dsimw501_GD12130).
  Formate + Tetrahydrofolate <=> 10-Formyltetrahydrofolate. Tetrahydrofolate + Formate + ATP <=> ADP + Orthophosphate + 10-Formyltetrahydrofolate (R00943, EC 6.3.4.3). Catalysed by methylenetetrahydrofolate dehydrogenase (NADP+) / methenyltetrahydrofolate cyclohydrolase / formyltetrahydrofolate synthetase: Dsim_GD18702 (Dsimw501_GD18702).
  10-Formyltetrahydrofolate <=> 5,10-Methenyltetrahydrofolate. 5,10-Methenyltetrahydrofolate + H2O <=> 10-Formyltetrahydrofolate + H+ (R01655, EC 3.5.4.9). Catalysed by methylenetetrahydrofolate dehydrogenase (NADP+) / methenyltetrahydrofolate cyclohydrolase / formyltetrahydrofolate synthetase: Dsim_GD18702.
  5,10-Methenyltetrahydrofolate <=> 5,10-Methylenetetrahydrofolate. 5,10-Methylenetetrahydrofolate + NADP+ <=> 5,10-Methenyltetrahydrofolate + NADPH (R01220, EC 1.5.1.5). Catalysed by methylenetetrahydrofolate dehydrogenase (NADP+) / methenyltetrahydrofolate cyclohydrolase / formyltetrahydrofolate synthetase: Dsim_GD18702.
  (2R)-3-Sulfolactate <=> 3-Sulfopyruvate. (2R)-3-Sulfolactate + NAD+ <=> 3-Sulfopyruvate + NADH + H+ (R07136, EC 1.1.1.37). Catalysed by malate dehydrogenase: Dsim_GD22263; malate dehydrogenase: Dsim_GD12684, Dsim_GD14416, Dsim_GD19217.
  3-Oxopropanoate <=> Acetyl-CoA. 3-Oxopropanoate + CoA + NAD+ <=> Acetyl-CoA + CO2 + NADH + H+ (R00705, EC 1.2.1.18, 1.2.1.27). Catalysed by malonate-semialdehyde dehydrogenase (acetylating) / methylmalonate-semialdehyde dehydrogenase: Dsim_GD16476 (Dsimw501_GD16476).
  3-Oxopropanoate <=> Acetyl-CoA. 3-Oxopropanoate + CoA + NADP+ <=> Acetyl-CoA + CO2 + NADPH + H+ (R00706, EC 1.2.1.18). Catalysed by malonate-semialdehyde dehydrogenase (acetylating) / methylmalonate-semialdehyde dehydrogenase: Dsim_GD16476.
  D-Fructose 6-phosphate <=> D-Fructose 1,6-bisphosphate. ATP + D-Fructose 6-phosphate <=> ADP + D-Fructose 1,6-bisphosphate (R00756, EC 2.7.1.11). Catalysed by 6-phosphofructokinase 1: Dsim_GD10715 (Dsimw501_GD10715).
  (S)-Malate <=> Pyruvate + CO2. (S)-Malate + NADP+ <=> Pyruvate + CO2 + NADPH + H+ (R00216, EC 1.1.1.40). Catalysed by malate dehydrogenase (oxaloacetate-decarboxylating)(NADP+): Dsim_Men (Dsimw501_GD20544), Dsim_GD21330 (Dsimw501_GD21330), Dsim_GD25536 (Dsimw501_GD25536), Dsim_GD25537 (Dsimw501_GD25537), Dsim_GD25538 (Dsimw501_GD25538).
  Sulfate <=> Adenylyl sulfate. ATP + Sulfate <=> Diphosphate + Adenylyl sulfate (R00529, EC 2.7.7.4). Catalysed by 3'-phosphoadenosine 5'-phosphosulfate synthase: Dsim_GD14833 (Dsimw501_GD14833).
  Adenylyl sulfate <=> 3'-Phosphoadenylyl sulfate. ATP + Adenylyl sulfate <=> ADP + 3'-Phosphoadenylyl sulfate (R00509, EC 2.7.1.25). Catalysed by 3'-phosphoadenosine 5'-phosphosulfate synthase: Dsim_GD14833.
  Acetaldehyde <=> Acetate. Acetaldehyde + NAD+ + H2O <=> Acetate + NADH + H+ (R00710, EC 1.2.1.3). Catalysed by aldehyde dehydrogenase (NAD+): Dsim_GD18107 (Dsimw501_GD18107), Dsim_GD23600 (Dsimw501_GD23600); aldehyde dehydrogenase family 7 member A1: Dsim_GD12292 (Dsimw501_GD12292).
  Acetaldehyde <=> Acetate. Acetaldehyde + NADP+ + H2O <=> Acetate + NADPH + H+ (R00711, EC 1.2.1.5). Catalysed by aldehyde dehydrogenase (NAD(P)+): Dsim_GD10252 (Dsimw501_GD10252).
  Glycolate <=> Glyoxylate. Glycolate + NADP+ <=> Glyoxylate + NADPH + H+ (R00465, EC 1.1.1.79). Catalysed by glyoxylate/hydroxypyruvate reductase: Dsim_GD19816, Dsim_GD24283, Dsim_GD24284, Dsim_GD24286.
  Glycolate <=> Glyoxylate. Glycolate + Oxygen <=> Glyoxylate + Hydrogen peroxide (R00475, EC 1.1.3.15). Catalysed by (S)-2-hydroxy-acid oxidase: Dsim_GD10762 (Dsimw501_GD10762).
  3-Hydroxypropanoate <=> 3-Oxopropanoate. 3-Hydroxypropanoate + NAD+ <=> 3-Oxopropanoate + NADH + H+ (R01608, EC 1.1.1.59). Catalysed by 3-hydroxyisobutyrate/3-hydroxypropionate dehydrogenase: Dsim_GD25359 (Dsimw501_GD25359).
  Succinate <=> Succinyl-CoA. ITP + Succinate + CoA <=> IDP + Orthophosphate + Succinyl-CoA (R00727, EC 6.2.1.4). Catalysed by succinyl-CoA synthetase alpha subunit: Dsim_GD13780 (Dsimw501_GD13780), Dsim_GD28157 (Dsimw501_GD28157); succinyl-CoA synthetase beta subunit: Dsim_GD13190 (Dsimw501_GD13190), Dsim_GD18581 (Dsimw501_GD18581).
  Fumarate + Acetoacetate <=> 4-Fumarylacetoacetate. Acetoacetate + Fumarate <=> 4-Fumarylacetoacetate + H2O (R01364, EC 3.7.1.2). Catalysed by fumarylacetoacetase: Dsim_GD13297 (Dsimw501_GD13297).
  Pyruvate <=> Phosphoenolpyruvate. ATP + Pyruvate <=> ADP + Phosphoenolpyruvate (R00200, EC 2.7.1.40). Catalysed by pyruvate kinase: Dsim_GD12403 (Dsimw501_GD12403), Dsim_GD14986 (Dsimw501_GD14986), Dsim_GD20939 (Dsimw501_GD20939), Dsim_GD20940 (Dsimw501_GD20940), Dsim_GD23184 (Dsimw501_GD23184), Dsim_GD27201 (Dsimw501_GD27201).
  Pyruvate <=> Acetyl-CoA. Pyruvate + CoA + NAD+ <=> Acetyl-CoA + CO2 + NADH + H+ (R00209, EC 1.2.1.104). Catalysed by pyruvate dehydrogenase E1 component subunit alpha: Dsim_GD16702 (Dsimw501_GD16702), Dsim_GD16703 (Dsimw501_GD16703); pyruvate dehydrogenase E1 component subunit beta: Dsim_GD21413 (Dsimw501_GD21413); dihydrolipoyl dehydrogenase: Dsim_GD14729 (Dsimw501_GD14729); pyruvate dehydrogenase E2 component (dihydrolipoyllysine-residue acetyltransferase): Dsim_GD23472 (Dsimw501_GD23472).
  Succinate semialdehyde <=> Succinate. Succinate semialdehyde + NAD+ + H2O <=> Succinate + NADH + H+ (R00713, EC 1.2.1.24). Catalysed by succinate-semialdehyde dehydrogenase: Dsim_GD18186 (Dsimw501_GD18186).
  Oxaloacetate <=> Phosphoenolpyruvate. GTP + Oxaloacetate <=> GDP + Phosphoenolpyruvate + CO2 (R00431, EC 4.1.1.32). Catalysed by phosphoenolpyruvate carboxykinase (GTP): Dsim_GD11391 (Dsimw501_GD11391), Dsim_GD11392 (Dsimw501_GD11392).
  Oxaloacetate <=> Phosphoenolpyruvate. ITP + Oxaloacetate <=> IDP + Phosphoenolpyruvate + CO2 (R00726, EC 4.1.1.32). Catalysed by phosphoenolpyruvate carboxykinase (GTP): Dsim_GD11391, Dsim_GD11392.
  L-Glutamate <=> L-Glutamine. 2 L-Glutamate + NAD+ <=> L-Glutamine + 2-Oxoglutarate + NADH + H+ (R00093, EC 1.4.1.14). Catalysed by glutamate synthase (NADH): Dsim_GD12441 (Dsimw501_GD12441).
  L-Glutamate <=> 2-Oxoglutarate. L-Glutamate + NAD+ + H2O <=> 2-Oxoglutarate + Ammonia + NADH + H+ (R00243, EC 1.4.1.3). Catalysed by glutamate dehydrogenase (NAD(P)+): Dsim_GD18335, Dsim_GD18391.
  2-Oxoglutarate <=> Succinyl-CoA. 2-Oxoglutarate + CoA + NAD+ <=> Succinyl-CoA + CO2 + NADH + H+ (R08549, EC 1.2.1.105). Catalysed by 2-oxoglutarate dehydrogenase E1 component: Dsim_GD14681 (Dsimw501_GD14681), Dsim_GD17620 (Dsimw501_GD17620); dihydrolipoyl dehydrogenase: Dsim_GD14729; 2-oxoglutarate dehydrogenase E2 component (dihydrolipoamide succinyltransferase): Dsim_GD18745 (Dsimw501_GD18745).
  L-Glutamate <=> 4-Aminobutanoate. L-Glutamate <=> 4-Aminobutanoate + CO2 (R00261, EC 4.1.1.15). Catalysed by glutamate decarboxylase: Dsim_GD13295 (Dsimw501_GD13295).
  4-Aminobutanoate <=> Succinate semialdehyde. 4-Aminobutanoate + 2-Oxoglutarate <=> Succinate semialdehyde + L-Glutamate (R01648, EC 2.6.1.19). Catalysed by 4-aminobutyrate aminotransferase / (S)-3-amino-2-methylpropionate transaminase: Dsim_GD12233 (Dsimw501_GD12233).
  L-Glutamate <=> L-Glutamyl-tRNA(Glu). tRNA(Glu) + L-Glutamate + ATP <=> L-Glutamyl-tRNA(Glu) + Diphosphate + AMP (R05578, EC 6.1.1.17). Catalysed by glutamyl-tRNA synthetase: Dsim_GD12470 (Dsimw501_GD12470); bifunctional glutamyl/prolyl-tRNA synthetase: Dsim_GD18332 (Dsimw501_GD18332).
  5-Aminolevulinate <=> Porphobilinogen. 2 5-Aminolevulinate <=> Porphobilinogen + 2 H2O (R00036, EC 4.2.1.24). Catalysed by porphobilinogen synthase: Dsim_GD12734 (Dsimw501_GD12734).
  Porphobilinogen <=> Hydroxymethylbilane. 4 Porphobilinogen + H2O <=> Hydroxymethylbilane + 4 Ammonia (R00084, EC 2.5.1.61). Catalysed by hydroxymethylbilane synthase: Dsim_GD13613 (Dsimw501_GD13613).
  Hydroxymethylbilane <=> Uroporphyrinogen III. Hydroxymethylbilane <=> Uroporphyrinogen III + H2O (R03165, EC 4.2.1.75). Catalysed by uroporphyrinogen-III synthase: Dsim_GD19046 (Dsimw501_GD19046), Dsim_GD27476 (Dsimw501_GD27476).
  Isocitrate <=> 2-Oxoglutarate. Isocitrate + NAD+ <=> 2-Oxoglutarate + CO2 + NADH + H+ (R00709, EC 1.1.1.41). Catalysed by isocitrate dehydrogenase (NAD+): Dsim_GD11857 (Dsimw501_GD11857), Dsim_GD14133 (Dsimw501_GD14133), Dsim_GD15579 (Dsimw501_GD15579), Dsim_GD18486 (Dsimw501_GD18486), Dsim_GD21232 (Dsimw501_GD21232), Dsim_GD25550 (Dsimw501_GD25550).
  3-Phospho-D-glycerate <=> 3-Phosphonooxypyruvate. 3-Phospho-D-glycerate + NAD+ <=> 3-Phosphonooxypyruvate + NADH + H+ (R01513, EC 1.1.1.95). Catalysed by D-3-phosphoglycerate dehydrogenase / 2-oxoglutarate reductase: Dsim_GD22186 (Dsimw501_GD22186).
  D-Ribose 5-phosphate <=> 5-Phospho-alpha-D-ribose 1-diphosphate. ATP + D-Ribose 5-phosphate <=> AMP + 5-Phospho-alpha-D-ribose 1-diphosphate (R01049, EC 2.7.6.1). Catalysed by ribose-phosphate pyrophosphokinase: Dsim_GD12902 (Dsimw501_GD12902).
  L-2-Aminoadipate 6-semialdehyde <=> L-2-Aminoadipate. L-2-Aminoadipate 6-semialdehyde + NAD+ + H2O <=> L-2-Aminoadipate + NADH + H+ (R03102, EC 1.2.1.31). Catalysed by aldehyde dehydrogenase family 7 member A1: Dsim_GD12292.
  L-2-Aminoadipate 6-semialdehyde <=> L-2-Aminoadipate. L-2-Aminoadipate 6-semialdehyde + NADP+ + H2O <=> L-2-Aminoadipate + NADPH + H+ (R03103, EC 1.2.1.31). Catalysed by aldehyde dehydrogenase family 7 member A1: Dsim_GD12292.
  L-Serine <=> 5,10-Methylenetetrahydromethanopterin. L-Serine + 5,6,7,8-Tetrahydromethanopterin <=> 5,10-Methylenetetrahydromethanopterin + Glycine + H2O (R09099, EC 2.1.2.1). Catalysed by glycine hydroxymethyltransferase: Dsim_GD16224.
  2-Phospho-D-glycerate <=> 3-Phospho-D-glycerate (R01518, EC 5.4.2.11). Catalysed by 2,3-bisphosphoglycerate-dependent phosphoglycerate mutase: Dsim_GD20588 (Dsimw501_GD20588), Dsim_GD20944 (Dsimw501_GD20944), Dsim_GD29597 (Dsimw501_GD29597).
  alpha-D-Glucose 6-phosphate <=> beta-D-Fructose 6-phosphate (R02740, EC 5.3.1.9). Catalysed by glucose-6-phosphate isomerase: Dsim_GD28862.
  Homogentisate <=> 4-Maleylacetoacetate. Homogentisate + Oxygen <=> 4-Maleylacetoacetate (R02519, EC 1.13.11.5). Catalysed by homogentisate 1,2-dioxygenase: Dsim_GD23768 (Dsimw501_GD23768).
  4-Maleylacetoacetate <=> 4-Fumarylacetoacetate (R03181, EC 5.2.1.2). Catalysed by maleylacetoacetate isomerase: Dsim_GD20795 (Dsimw501_GD20795), Dsim_GD20796 (Dsimw501_GD20796).
  3-Fumarylpyruvate <=> Fumarate + Pyruvate. 3-Fumarylpyruvate + H2O <=> Fumarate + Pyruvate (R01085, EC 3.7.1.5). Catalysed by acylpyruvate hydrolase: Dsim_GD19399 (Dsimw501_GD19399).
  S-(Hydroxymethyl)glutathione <=> S-Formylglutathione. S-(Hydroxymethyl)glutathione + NAD+ <=> S-Formylglutathione + NADH + H+ (R06983, EC 1.1.1.284). Catalysed by S-(hydroxymethyl)glutathione dehydrogenase / alcohol dehydrogenase: Dsim_GD20694 (Dsimw501_GD20694).
  S-Formylglutathione <=> Formate. S-Formylglutathione + H2O <=> Formate + Glutathione (R00527, EC 3.1.2.12). Catalysed by S-formylglutathione hydrolase: Dsim_GD20081 (Dsimw501_GD20081).
  5-Methyltetrahydrofolate <=> 5,10-Methylenetetrahydrofolate. 5-Methyltetrahydrofolate + NADP+ <=> 5,10-Methylenetetrahydrofolate + NADPH + H+ (R01224, EC 1.5.1.53). Catalysed by methylenetetrahydrofolate reductase (NADPH): Dsim_GD14304 (Dsimw501_GD14304).
  Xanthine <=> Urate. Xanthine + NAD+ + H2O <=> Urate + NADH + H+ (R02103, EC 1.17.1.4). Catalysed by xanthine dehydrogenase/oxidase: Dsim_ry (Dsimw501_GD18875), Dsim_GD20335 (Dsimw501_GD20335), Dsim_GD20336 (Dsimw501_GD20336), Dsim_GD20337 (Dsimw501_GD20337), Dsim_GD20338 (Dsimw501_GD20338).
  Urate <=> 5-Hydroxyisourate. Urate + Oxygen + H2O <=> 5-Hydroxyisourate + Hydrogen peroxide (R02106, EC 1.7.3.3). Catalysed by urate oxidase: Dsim_GD23486 (Dsimw501_GD23486).
  5-Hydroxyisourate <=> 5-Hydroxy-2-oxo-4-ureido-2,5-dihydro-1H-imidazole-5-carboxylate. 5-Hydroxyisourate + H2O <=> 5-Hydroxy-2-oxo-4-ureido-2,5-dihydro-1H-imidazole-5-carboxylate (R06601, EC 3.5.2.17). Catalysed by 5-hydroxyisourate hydrolase: Dsim_GD28490 (Dsimw501_GD28490).
  (S)-Allantoin <=> Allantoate. (S)-Allantoin + H2O <=> Allantoate (R02425, EC 3.5.2.5). Catalysed by allantoinase: Dsim_GD17391 (Dsimw501_GD17391).
  Ammonia <=> L-Glutamine. ATP + L-Glutamate + Ammonia <=> ADP + Orthophosphate + L-Glutamine (R00253, EC 6.3.1.2). Catalysed by glutamine synthetase: Dsim_GD17021 (Dsimw501_GD17021), Dsim_GD23002 (Dsimw501_GD23002).
  1,3,7-Trimethyluric acid <=> 3,6,8-Trimethylallantoin. 1,3,7-Trimethyluric acid + Oxygen + 2 H2O <=> 3,6,8-Trimethylallantoin + CO2 + Hydrogen peroxide (R07981, EC 1.7.3.3). Catalysed by urate oxidase: Dsim_GD23486.
  3'-Phosphoadenylyl sulfate <=> Adenylyl sulfate. 3'-Phosphoadenylyl sulfate + H2O <=> Adenylyl sulfate + Orthophosphate (R00508, EC 3.1.3.7). Catalysed by 3'(2'), 5'-bisphosphate nucleotidase: Dsim_GD21468 (Dsimw501_GD21468); Golgi-resident PAP phosphatase: Dsim_GD27264 (Dsimw501_GD27264).
  Sulfite <=> Sulfate. Sulfite + Oxygen + H2O <=> Sulfate + Hydrogen peroxide (R00533, EC 1.8.3.1). Catalysed by sulfite oxidase: Dsim_GD15611 (Dsimw501_GD15611).
  Hydrogen sulfide <=> S-Sulfanylglutathione. Hydrogen sulfide + Glutathione + Quinone <=> S-Sulfanylglutathione + Hydroquinone (R11929, EC 1.8.5.8). Catalysed by eukaryotic sulfide quinone oxidoreductase: Dsim_GD13825 (Dsimw501_GD13825).
  S-Sulfanylglutathione <=> Sulfite. S-Sulfanylglutathione + Oxygen + H2O <=> Glutathione + Sulfite (R08678, EC 1.13.11.18). Catalysed by sulfur dioxygenase: Dsim_GD25902 (Dsimw501_GD25902), Dsim_GD28368 (Dsimw501_GD28368).
  Methanethiol <=> Hydrogen sulfide. Methanethiol + Oxygen + H2O <=> Hydrogen sulfide + Formaldehyde + Hydrogen peroxide (R01851, EC 1.8.3.4). Catalysed by methanethiol oxidase: Dsim_GD20522 (Dsimw501_GD20522).
  D-Glucose 1-phosphate <=> UDP-glucose. UTP + D-Glucose 1-phosphate <=> Diphosphate + UDP-glucose (R00289, EC 2.7.7.9). Catalysed by UTP--glucose-1-phosphate uridylyltransferase: Dsim_GD12937 (Dsimw501_GD12937).
  UDP-glucose <=> UDP-glucuronate. UDP-glucose + H2O + 2 NAD+ <=> UDP-glucuronate + 2 NADH + 2 H+ (R00286, EC 1.1.1.22). Catalysed by UDPglucose 6-dehydrogenase: Dsim_GD13103 (Dsimw501_GD13103).
  O-Phospho-L-serine <=> L-Serine. O-Phospho-L-serine + H2O <=> L-Serine + Orthophosphate (R00582, EC 3.1.3.3). Catalysed by phosphoserine phosphatase: Dsim_GD10671 (Dsimw501_GD10671).
  Ethanol <=> Acetaldehyde. Ethanol + NADP+ <=> Acetaldehyde + NADPH + H+ (R00746, EC 1.1.1.2). Catalysed by alcohol dehydrogenase (NADP+): Dsim_GD19441 (Dsimw501_GD19441).
  Ethanol <=> Acetaldehyde. Ethanol + NAD+ <=> Acetaldehyde + NADH + H+ (R00754, EC 1.1.1.1). Catalysed by alcohol dehydrogenase: Dsim_Adh (Dsimw501_GD23968); S-(hydroxymethyl)glutathione dehydrogenase / alcohol dehydrogenase: Dsim_GD20694.
  D-Fructose <=> D-Fructose 1-phosphate. ATP + D-Fructose <=> ADP + D-Fructose 1-phosphate (R00866, EC 2.7.1.3). Catalysed by ketohexokinase: Dsim_GD12218 (Dsimw501_GD12218), Dsim_GD12219 (Dsimw501_GD12219), Dsim_GD12805 (Dsimw501_GD12805), Dsim_GD14306 (Dsimw501_GD14306).
  D-Fructose 1-phosphate <=> Glycerone phosphate. D-Fructose 1-phosphate <=> Glycerone phosphate + D-Glyceraldehyde (R02568, EC 4.1.2.13). Catalysed by fructose-bisphosphate aldolase, class I: Dsim_GD18141, Dsim_GD21278.
  alpha-D-Glucose <=> beta-D-Glucose (R01602, EC 5.1.3.3). Catalysed by aldose 1-epimerase: Dsim_GD13155 (Dsimw501_GD13155), Dsim_GD14982 (Dsimw501_GD14982), Dsim_GD14983 (Dsimw501_GD14983), Dsim_GD15872 (Dsimw501_GD15872), Dsim_GD23786 (Dsimw501_GD23786).
  beta-D-Glucose <=> beta-D-Glucose 6-phosphate. ATP + beta-D-Glucose <=> ADP + beta-D-Glucose 6-phosphate (R01600, EC 2.7.1.1). Catalysed by hexokinase: Dsim_Hex-t1 (Dsimw501_GD21281), Dsim_Hex-t2 (Dsimw501_GD21282), Dsim_GD24777 (Dsimw501_GD24777), Dsim_GD25630 (Dsimw501_GD25630).
  beta-D-Glucose <=> beta-D-Glucose 6-phosphate. beta-D-Glucose + ADP <=> beta-D-Glucose 6-phosphate + AMP (R09086, EC 2.7.1.147). Catalysed by ADP-dependent glucokinase: Dsim_GD14473 (Dsimw501_GD14473).
  alpha-D-Glucose <=> alpha-D-Glucose 6-phosphate. ATP + alpha-D-Glucose <=> ADP + alpha-D-Glucose 6-phosphate (R01786, EC 2.7.1.1). Catalysed by hexokinase: Dsim_Hex-t1, Dsim_Hex-t2, Dsim_GD24777, Dsim_GD25630.
  alpha-D-Glucose <=> alpha-D-Glucose 6-phosphate. alpha-D-Glucose + ADP <=> alpha-D-Glucose 6-phosphate + AMP (R09085, EC 2.7.1.147). Catalysed by ADP-dependent glucokinase: Dsim_GD14473.
  D-Glucose 1-phosphate <=> alpha-D-Glucose 6-phosphate (R00959, EC 5.4.2.2). Catalysed by phosphoglucomutase: Dsim_GD10104 (Dsimw501_GD10104), Dsim_GD27676 (Dsimw501_GD27676); phosphoglucomutase / phosphopentomutase: Dsim_GD25655 (Dsimw501_GD25655).
  Butanoyl-CoA <=> Crotonoyl-CoA. Butanoyl-CoA + FAD <=> FADH2 + Crotonoyl-CoA (R01175, EC 1.3.8.1). Catalysed by butyryl-CoA dehydrogenase: Dsim_GD19319 (Dsimw501_GD19319), Dsim_GD20592 (Dsimw501_GD20592).
  Benzoyl phosphate <=> Benzoate. Benzoyl phosphate + H2O <=> Benzoate + Orthophosphate (R01421, EC 3.6.1.7). Catalysed by acylphosphatase: Dsim_GD10999 (Dsimw501_GD10999), Dsim_GD16088 (Dsimw501_GD16088), Dsim_GD19440 (Dsimw501_GD19440), Dsim_GD22242 (Dsimw501_GD22242), Dsim_Acyp (Dsimw501_GD23938), Dsim_GD27341 (Dsimw501_GD27341), Dsim_GD28669 (Dsimw501_GD28669).
  Pyridoxamine <=> Pyridoxal. Pyridoxamine + H2O + Oxygen <=> Pyridoxal + Ammonia + Hydrogen peroxide (R01710, EC 1.4.3.5). Catalysed by pyridoxamine 5'-phosphate oxidase: Dsim_GD19951 (Dsimw501_GD19951), Dsim_GD19952 (Dsimw501_GD19952).
  Pyridoxine <=> Pyridoxal. Pyridoxine + Oxygen <=> Pyridoxal + Hydrogen peroxide (R01711, EC 1.4.3.5). Catalysed by pyridoxamine 5'-phosphate oxidase: Dsim_GD19951, Dsim_GD19952.
  L-Threonine <=> Glycine. L-Threonine <=> Glycine + Acetaldehyde (R00751, EC 4.1.2.48). Catalysed by threonine aldolase: Dsim_GD18368 (Dsimw501_GD18368).
  (S)-Lactate <=> Pyruvate. (S)-Lactate + NAD+ <=> Pyruvate + NADH + H+ (R00703, EC 1.1.1.27). Catalysed by L-lactate dehydrogenase: Dsim_GD10977 (Dsimw501_GD10977), Dsim_GD13128 (Dsimw501_GD13128).
  6-Hydroxyhexanoic acid <=> Adipate semialdehyde. 6-Hydroxyhexanoic acid + NADP+ <=> Adipate semialdehyde + NADPH + H+ (R05231, EC 1.1.1.2). Catalysed by alcohol dehydrogenase (NADP+): Dsim_GD19441.
  3-Hydroxy-3-(4-methylpent-3-en-1-yl)glutaryl-CoA <=> 7-Methyl-3-oxo-6-octenoyl-CoA. 3-Hydroxy-3-(4-methylpent-3-en-1-yl)glutaryl-CoA <=> 7-Methyl-3-oxo-6-octenoyl-CoA + Acetate (R08090, EC 4.1.3.4). Catalysed by hydroxymethylglutaryl-CoA lyase: Dsim_GD26827 (Dsimw501_GD26827).
  O-Phospho-L-serine <=> 3-Phosphonooxypyruvate. O-Phospho-L-serine + 2-Oxoglutarate <=> 3-Phosphonooxypyruvate + L-Glutamate (R04173, EC 2.6.1.52). Catalysed by phosphoserine aminotransferase: Dsim_GD21426 (Dsimw501_GD21426).
  Chloroacetaldehyde <=> Chloroacetic acid. Chloroacetaldehyde + NAD+ + H2O <=> Chloroacetic acid + NADH + H+ (R05286, EC 1.2.1.3). Catalysed by aldehyde dehydrogenase (NAD+): Dsim_GD18107, Dsim_GD23600.
  trans-3-Chloro-2-propene-1-ol <=> trans-3-Chloroallyl aldehyde. trans-3-Chloro-2-propene-1-ol + NAD+ <=> trans-3-Chloroallyl aldehyde + NADH + H+ (R05233, EC 1.1.1.1). Catalysed by alcohol dehydrogenase: Dsim_Adh; S-(hydroxymethyl)glutathione dehydrogenase / alcohol dehydrogenase: Dsim_GD20694.
  trans-3-Chloroallyl aldehyde <=> trans-3-Chloroacrylic acid. trans-3-Chloroallyl aldehyde + H2O <=> trans-3-Chloroacrylic acid + 2 H+ (R05237, EC 1.2.1.3). Catalysed by aldehyde dehydrogenase (NAD+): Dsim_GD18107, Dsim_GD23600.
  cis-3-Chloro-2-propene-1-ol <=> cis-3-Chloroallyl aldehyde. cis-3-Chloro-2-propene-1-ol + NAD+ <=> cis-3-Chloroallyl aldehyde + NADH + H+ (R05234, EC 1.1.1.1). Catalysed by alcohol dehydrogenase: Dsim_Adh; S-(hydroxymethyl)glutathione dehydrogenase / alcohol dehydrogenase: Dsim_GD20694.
  cis-3-Chloroallyl aldehyde <=> cis-3-Chloroacrylic acid. cis-3-Chloroallyl aldehyde + H2O <=> cis-3-Chloroacrylic acid + 2 H+ (R05238, EC 1.2.1.3). Catalysed by aldehyde dehydrogenase (NAD+): Dsim_GD18107, Dsim_GD23600.
  Phenylacetaldehyde <=> Phenylacetic acid. Phenylacetaldehyde + NAD+ + H2O <=> Phenylacetic acid + NADH + H+ (R02536, EC 1.2.1.5). Catalysed by aldehyde dehydrogenase (NAD(P)+): Dsim_GD10252.
  Phenylacetaldehyde <=> Phenylacetic acid. Phenylacetaldehyde + NADP+ + H2O <=> Phenylacetic acid + NADPH + H+ (R02537, EC 1.2.1.5). Catalysed by aldehyde dehydrogenase (NAD(P)+): Dsim_GD10252.
  1-Hydroxymethylnaphthalene <=> 1-Naphthaldehyde. 1-Hydroxymethylnaphthalene + NAD+ <=> 1-Naphthaldehyde + NADH + H+ (R06917, EC 1.1.1.1). Catalysed by alcohol dehydrogenase: Dsim_Adh; S-(hydroxymethyl)glutathione dehydrogenase / alcohol dehydrogenase: Dsim_GD20694.
  (2-Naphthyl)methanol <=> 2-Naphthaldehyde. (2-Naphthyl)methanol + NAD+ <=> 2-Naphthaldehyde + NADH + H+ (R06927, EC 1.1.1.1). Catalysed by alcohol dehydrogenase: Dsim_Adh; S-(hydroxymethyl)glutathione dehydrogenase / alcohol dehydrogenase: Dsim_GD20694.

Other genes on the map
  Dsim_GD21682 (Dsimw501_GD21682): uncharacterized protein [K01796; EC 5.1.99.4]

Modules complete in this genome
  Pentose phosphate pathway (Pentose phosphate cycle) (M00004)
  Pentose phosphate pathway, oxidative phase, glucose-6P => ribulose-5P (M00006)
  Pentose phosphate pathway, non-oxidative phase, fructose-6P => ribose-5P (M00007)
